AGORA2 Escherichia coli KTE33: Benzoate degradation
Organism: Escherichia coli KTE33
3 reactions and 2 genes.

1. 3-oxoadipyl-CoA thiolase (3OXCOAT), EC 2.3.1.174
   CoA + 3-Oxoadipyl-CoA → Acetyl-CoA + Succinyl-CoA  (cytosol)

2. 1,2-dihydrodihydroxybenzoate dehydrogenase (BZDIOLDH), EC 1.3.1.25
   cis-1,2-dihydroxycyclohexa-3,5-diene-1-carboxylate + NAD+ → Catechol + CO2 + H+ + NADH  (cytosol)
   Genes: WP_000347626.1

3. benzoylformate carboxy-lyase (BZLFCL)
   Benzoylformate + H+ ⇌ Benzaldehyde + CO2  (cytosol)
   Genes: WEW_RS19590